One subsystem of 824.5 (emmamglass/PATHGENN), a genome-scale metabolic model of Campylobacter gracilis: 6 reactions and 9 genes.
The model file names no subsystems; reactions are grouped by the subsystem or pathway that their identifiers have in BiGG, VMH, KEGG or MetaCyc, so a group may be only a fragment of its pathway.
Gene identifiers with a prefix, such as cgra:CGRAC_1640, appear to be sequence matches in KEGG and can belong to other species.

reaction | equation | compartment | EC | gene rule | PMID
D-Mannose 6-phosphate 1,6-phosphomutase | D-Mannose1-phosphate <-> D-mannose-6-phosphate | cytosol | 5.4.2.8 | cgra:CGRAC_1640 | -
Mannose-1-Phosphate Guanylyltransferase | GTP + D-Mannose1-phosphate -> PPi + GDP-mannose | cytosol | 2.7.7.13 | efu:HMPREF0351_11943 or ful:C4N20_04100 or cgra:CGRAC_0745 | -
D-Glucitol:NAD+ 2-oxidoreductase | Sorbitol + NAD <-> D-Fructose + NADH + H+ | cytosol | 1.1.1.124, 1.1.1.138, 1.1.1.14 | eio:H9L01_00560 | -
D-Allose-6-Phosphate Aldose-Ketose-Isomerase | D-Allose 6-phosphate <-> Allulose 6-phosphate | cytosol | 5.3.1.- | pcay:FRD00_24375 or caj:CIG1485E_1213 | -
L-Fuculose-1-Phosphate Lactaldehyde-Lyase | L-Fuculose1-phosphate <-> L-Lactaldehyde + Glycerone-phosphate | cytosol | 4.1.2.17 | cgra:CGRAC_1284 | -
D-Fructose 1-phosphate D-glyceraldehyde-3-phosphate-lyase | D-fructose-1-phosphate <-> Glycerone-phosphate + D-Glyceraldehyde | cytosol | 4.1.2.13 | cgra:CGRAC_0927 | -

Subsystem: Fructose and mannose metabolism